One subsystem of Latilactobacillus_curvatus_ELA214059_testmultiplegenomes (TheMEMOLab/SalmonMicrobialGenomeAtlas_SMGA), a genome-scale metabolic model of Latilactobacillus curvatus: 13 reactions and 9 genes.

reaction | equation | compartment | EC | gene rule | PMID
dihydrofolate synthase | ATP + Dihydropteroate + L-glutamate => ADP + 7,8-Dihydrofolate + H+ + phosphate | cytosol | 6.3.2.12, 6.3.2.17 | Latilactobacillus_curvatus_ELA214059__testmultiplegenomes.RAST.CDS.1215 and Latilactobacillus_curvatus_ELA214059__testmultiplegenomes.RAST.CDS.1215 | -
dihydrofolate reductase | 7,8-Dihydrofolate + NADP+ <=> Folate + NADPH | cytosol | - | Latilactobacillus_curvatus_ELA214059__testmultiplegenomes.RAST.CDS.363 | -
Dihydrofolate Reductase | 7,8-Dihydrofolate + H+ + NADPH <=> NADP+ + 5,6,7,8-Tetrahydrofolate | cytosol | 1.5.1.3 | Latilactobacillus_curvatus_ELA214059__testmultiplegenomes.RAST.CDS.363 | -
Formate-Tetrahydrofolate Ligase | ATP + Formate + 5,6,7,8-Tetrahydrofolate => 10-Formyltetrahydrofolate + ADP + phosphate | cytosol | - | Latilactobacillus_curvatus_ELA214059__testmultiplegenomes.RAST.CDS.309 | -
Folylpolyglutamate Synthetase (10Fthf) | 10-Formyltetrahydrofolate + ATP + 4 L-glutamate => 10-formyltetrahydrofolate-[Glu](5) + ADP + 3 H2O + H+ + phosphate | cytosol | - | Latilactobacillus_curvatus_ELA214059__testmultiplegenomes.RAST.CDS.1215 and Latilactobacillus_curvatus_ELA214059__testmultiplegenomes.RAST.CDS.1215 | -
Methenyltetrahydrofolate Cyclohydrolase | H2O + 5,10-Methenyltetrahydrofolate <=> 10-Formyltetrahydrofolate + H+ | cytosol | 1.5.1.15, 3.5.4.9 | Latilactobacillus_curvatus_ELA214059__testmultiplegenomes.RAST.CDS.781 | -
rxn03005 | N2-Formyl-N1-(5-phospho-D-ribosyl)glycinamide + 2 H+ + 5,6,7,8-Tetrahydrofolate <=> N1-(5-Phospho-D-ribosyl)glycinamide + H2O + 5,10-Methenyltetrahydrofolate | cytosol | - | Latilactobacillus_curvatus_ELA214059__testmultiplegenomes.RAST.CDS.769 | -
aminomethyltransferase | 5-formyltetrahydrofolate(2-) + H+ <=> H2O + 5,10-Methenyltetrahydrofolate | cytosol | - | Latilactobacillus_curvatus_ELA214059__testmultiplegenomes.RAST.CDS.699 | -
Methylenetetrahydrofolate Dehydrogenase (NADP) | 5,10-Methylenetetrahydrofolate + NADP+ <=> 5,10-Methenyltetrahydrofolate + NADPH | cytosol | 1.5.1.5 | Latilactobacillus_curvatus_ELA214059__testmultiplegenomes.RAST.CDS.781 | -
5-Formethyltetrahydrofolate Cyclo-Ligase | 5-formyltetrahydrofolate(2-) + ATP => ADP + 5,10-Methenyltetrahydrofolate + phosphate | cytosol | 6.3.3.2 | Latilactobacillus_curvatus_ELA214059__testmultiplegenomes.RAST.CDS.438 | -
methylenetetrahydrofolate reductase NADPH2 | 5-Methyltetrahydrofolate + NADP+ <=> 2 H+ + 5,10-Methylenetetrahydrofolate + NADPH | cytosol | - | - | -
2-Amino-4-Hydroxy-6- (Erythro-1, 2, 3-Trihydroxypropyl) Dihydropteridine Triphosphate 7, 8-8, 9-Dihydrolase | 7,8-dihydroneopterin 3-triphosphate(4-) + H2O => 2,5-Diamino-6-(5-triphosphoryl-3,4-trihydroxy-2-oxopentyl)- amino-4-oxopyrimidine | cytosol | 3.5.4.16 | Latilactobacillus_curvatus_ELA214059__testmultiplegenomes.RAST.CDS.1498 | -
GTP 7, 8-8, 9-Dihydrolase | 2,5-Diaminopyrimidine nucleoside triphosphate => 2,5-Diamino-6-(5-triphosphoryl-3,4-trihydroxy-2-oxopentyl)- amino-4-oxopyrimidine | cytosol | 3.5.4.16 | Latilactobacillus_curvatus_ELA214059__testmultiplegenomes.RAST.CDS.196 | -

Genes: Latilactobacillus_curvatus_ELA214059__testmultiplegenomes.RAST.CDS.363, Latilactobacillus_curvatus_ELA214059__testmultiplegenomes.RAST.CDS.1215, Latilactobacillus_curvatus_ELA214059__testmultiplegenomes.RAST.CDS.699, Latilactobacillus_curvatus_ELA214059__testmultiplegenomes.RAST.CDS.438, Latilactobacillus_curvatus_ELA214059__testmultiplegenomes.RAST.CDS.309, Latilactobacillus_curvatus_ELA214059__testmultiplegenomes.RAST.CDS.781, Latilactobacillus_curvatus_ELA214059__testmultiplegenomes.RAST.CDS.769, Latilactobacillus_curvatus_ELA214059__testmultiplegenomes.RAST.CDS.1498, Latilactobacillus_curvatus_ELA214059__testmultiplegenomes.RAST.CDS.196

Subsystem: Folate metabolism